One subsystem of LF_bin_14_pep (JianfengLiu1/Biohydrogen_GEMs_iMeta), a genome-scale metabolic model of an organism or community that the file does not name: 14 reactions and 5 genes.
The model file names no subsystems; reactions are grouped by the subsystem or pathway that their identifiers have in BiGG, VMH, KEGG or MetaCyc, so a group may be only a fragment of its pathway.

reaction | equation | compartment | EC | gene rule | PMID
Adenylate kinase (Inorganic triphosphate) | AMP + Inorganic triphosphate <=> ADP + Diphosphate | cytosol | 2.7.4.3 | LF_bin_14_GM000835 | -
Adenylate kinase (Inorganic triphosphate) | AMP + Inorganic triphosphate <=> ADP + Diphosphate | cytosol | - | LF_bin_14_GM000835 | -
CMP deaminase | CMP + H2O + H+ => Ammonium + UMP | cytosol | 3.5.4.12 | LF_bin_14_GM000053 | -
Deoxyadenosine kinase | ATP + Deoxyadenosine => ADP + DAMP + H+ | cytosol | - | - | -
Deoxyuridine phosphorylase | Deoxyuridine + Phosphate <=> 2-Deoxy-D-ribose 1-phosphate + Uracil | cytosol | - | LF_bin_14_GM000970 | -
Purine-nucleoside phosphorylase (Deoxyadenosine) | Deoxyadenosine + Phosphate <=> 2-Deoxy-D-ribose 1-phosphate + Adenine | cytosol | - | LF_bin_14_GM000970 | -
Purine-nucleoside phosphorylase (Deoxyguanosine) | Deoxyguanosine + Phosphate <=> 2-Deoxy-D-ribose 1-phosphate + Guanine | cytosol | - | LF_bin_14_GM000970 | -
Purine-nucleoside phosphorylase (Deoxyinosine) | Deoxyinosine + Phosphate <=> 2-Deoxy-D-ribose 1-phosphate + Hypoxanthine | cytosol | - | LF_bin_14_GM000970 | -
Purine-nucleoside phosphorylase (Inosine) | Inosine + Phosphate <=> Hypoxanthine + Alpha-D-Ribose 1-phosphate | cytosol | - | LF_bin_14_GM000970 | -
Purine-nucleoside phosphorylase (Adenosine) | Adenosine + Phosphate <=> Adenine + Alpha-D-Ribose 1-phosphate | cytosol | - | LF_bin_14_GM000970 | -
Purine-nucleoside phosphorylase (Xanthosine) | Phosphate + Xanthosine <=> Alpha-D-Ribose 1-phosphate + Xanthine | cytosol | - | LF_bin_14_GM000970 | -
5-Methylcytosine aminohydrolase | 5-Methylcytosine + H2O + H+ => Ammonium + Thymine | cytosol | 3.5.4.1 | LF_bin_14_GM000166 or LF_bin_14_GM000794 | -
NAD kinase dTTP | DTTP + NAD+ <=> DTDP + NADP+ + H+ | cytosol | - | - | -
Purine-nucleoside phosphorylase (Guanosine) | Guanosine + Phosphate => Guanine + Alpha-D-Ribose 1-phosphate | cytosol | - | LF_bin_14_GM000970 | -

Genes: LF_bin_14_GM000835, LF_bin_14_GM000053, LF_bin_14_GM000970, LF_bin_14_GM000166, LF_bin_14_GM000794

Subsystem: Nucleotide Metabolism